Cardiolipin Biosynthesis CL(a-13:0/i-15:0/a-21:0/a-21:0) (SMP0046298, PW047204)

Organism: Homo sapiens
Category: Disease

Description:
Cardiolipin (CL) is an important component of the inner mitochondrial membrane where it constitutes about 20% of the total lipid composition. It is essential for the optimal function of numerous enzymes that are involved in mitochondrial energy metabolism. (Wikipedia) Cardiolipin biosynthesis occurs mainly in the mitochondria, but there also exists an alternative synthesis route for CDP-diacylglycerol that takes place in the endoplasmic reticulum. This second route may supplement this pathway. All membrane-localized enzymes are coloured dark green in the image. First, dihydroxyacetone phosphate (or glycerone phosphate) from glycolysis is used by the cytosolic enzyme glycerol-3-phosphate dehydrogenase [NAD(+)] to synthesize sn-glycerol 3-phosphate. Second, the mitochondrial outer membrane enzyme glycerol-3-phosphate acyltransferase esterifies an acyl-group to the sn-1 position of sn-glycerol 3-phosphate to form 1-acyl-sn-glycerol 3-phosphate (lysophosphatidic acid or LPA). Third, the enzyme 1-acyl-sn-glycerol-3-phosphate acyltransferase converts LPA into phosphatidic acid (PA or 1,2-diacyl-sn-glycerol 3-phosphate) by esterifying an acyl-group to the sn-2 position of the glycerol backbone. PA is then transferred to the inner mitochondrial membrane to continue cardiolipin synthesis. Fourth, magnesium-dependent phosphatidate cytidylyltransferase catalyzes the conversion of PA into CDP-diacylglycerol. Fifth, CDP-diacylglycerol--glycerol-3-phosphate 3-phosphatidyltransferase synthesizes phosphatidylglycerophosphate (PGP). Sixth, phosphatidylglycerophosphatase and protein-tyrosine phosphatase dephosphorylates PGP to form phosphatidylglycerol (PG). Last, cardiolipin synthase catalyzes the synthesis of cardiolipin by transferring a phosphatidyl group from a second CDP-diacylglycerol to PG. It requires a divalent metal cation cofactor. Newly synthesized cardiolipins undergo remodeling, a process carried out by the enzyme tafazzin. A mutated tafazzin gene disrupts this post-synthetic remodeling and causes Barth syndrome (BTHS), an X-linked human disease (PMID: 16973164). BTHS patients seem to lack acyl specificity and consequently, many potential cardiolipin species can exist (PMID: 16226238).

Steps:
1. NADH + Dihydroxyacetone phosphate + Hydrogen Ion => NAD + Glycerol 3-phosphate; catalysed by Glycerol-3-phosphate dehydrogenase [NAD(+)], cytoplasmic (GPD1)
2. Anteisotridecanoyl-CoA + Glycerol 3-phosphate => Coenzyme A + LPA(a-13:0/0:0); catalysed by Glycerol-3-phosphate acyltransferase 1, mitochondrial (GPAM)
3. Isopentadecanoyl-CoA + LPA(a-13:0/0:0) => Coenzyme A + PA(a-13:0/i-15:0); catalysed by 1-acyl-sn-glycerol-3-phosphate acyltransferase epsilon (AGPAT5)
4. Cytidine triphosphate + PA(a-13:0/i-15:0) => CDP-DG(a-13:0/i-15:0) + Pyrophosphate; catalysed by Phosphatidate cytidylyltransferase 2 (CDS2); EC 2.7.7.41
5. CDP-DG(a-13:0/i-15:0) + Glycerol 3-phosphate => Cytidine monophosphate + PGP(a-13:0/i-15:0); catalysed by CDP-diacylglycerol--glycerol-3-phosphate 3-phosphatidyltransferase, mitochondrial (PGS1); EC 2.7.8.5
6. Water + PGP(a-13:0/i-15:0) => PG(a-13:0/i-15:0) + Phosphate; catalysed by Phosphatidylglycerophosphatase and protein-tyrosine phosphatase 1 (PTPMT1)
7. CDP-DG(a-21:0/a-21:0) + PG(a-13:0/i-15:0) => Cytidine monophosphate + CL(a-13:0/i-15:0/a-21:0/a-21:0); catalysed by Cardiolipin synthase (CRLS1)

Linked pathways:
Glycolysis via Dihydroxyacetone phosphate

Proteins:
Phosphatidate cytidylyltransferase 2 (CDS2, O95674); Cardiolipin synthase (CRLS1, Q9UJA2); CDP-diacylglycerol--glycerol-3-phosphate 3-phosphatidyltransferase, mitochondrial (PGS1, Q32NB8); Glycerol-3-phosphate acyltransferase 1, mitochondrial (GPAM, Q9HCL2); Glycerol-3-phosphate dehydrogenase [NAD(+)], cytoplasmic (GPD1, P21695); Phosphatidylglycerophosphatase and protein-tyrosine phosphatase 1 (PTPMT1, Q8WUK0); 1-acyl-sn-glycerol-3-phosphate acyltransferase epsilon (AGPAT5, Q9NUQ2)

Metabolites:
Anteisotridecanoyl-CoA; CDP-DG(a-13:0/i-15:0); CDP-DG(a-21:0/a-21:0); CL(a-13:0/i-15:0/a-21:0/a-21:0); Coenzyme A; Cytidine monophosphate; Cytidine triphosphate; Dihydroxyacetone phosphate; Glycerol 3-phosphate; Hydrogen Ion; Isopentadecanoyl-CoA; LPA(a-13:0/0:0); NAD; NADH; PA(a-13:0/i-15:0); PG(a-13:0/i-15:0); PGP(a-13:0/i-15:0); Phosphate; Pyrophosphate; Water

References:
PMID 16678169, PMID 21173190, PMID 22409430, PMID 18238778, PMID 16460752, PMID 24549054, PMID 7772607, PMID 14702039, PMID 17974005